Genome-scale model of Yarrowia lipolytica W29 (yhong075-sketch/iyali26_gem): Inositol phosphate metabolism
Organism: Yarrowia lipolytica
68 reactions and 33 genes.

1. 4PP-IP5 depyrophosphorylation to IP6 (R53), EC 3.6.1.52, 2.7.4.24
   H2O + 4-diphospho-1D-myo-inositol pentakisphosphate <=> phosphate + myo-inositol hexakisphosphate  (cytoplasm)
   Genes: YALI1_B17927g or COBRAProtein53

2. 5-diphosphoinositol-1,2,3,4,6-pentakisphosphate synthase (R63), EC 2.7.4.21, 2.7.-.-
   myo-inositol hexakisphosphate + ATP => 13 H+_p+1 + ADP + 5-diphospho-1D-myo-inositol pentakisphosphate  (cytoplasm)
   Genes: YALI1_F18897g

3. 5-diphosphoinositol-1,2,3,4,6-pentakisphosphate diphosphohydrolase (R62), EC 3.6.1.52
   H2O + 5-diphospho-1D-myo-inositol pentakisphosphate + 13 H+_p+1 => phosphate + myo-inositol hexakisphosphate  (cytoplasm)
   Genes: COBRAProtein53

4. 5PP-IP5 pyrophosphorylation to 4,5-PP2-IP4 (R68), EC 2.7.4.24
   13 H+_p+1 + phosphate + 5-diphospho-1D-myo-inositol pentakisphosphate <=> H2O + 4,5-bis(diphospho)-1D-myo-inositol tetrakisphosphate  (cytoplasm)
   Genes: YALI1_B17927g

5. 5PP-IP5 pyrophosphorylation to 5,6-PP2-IP4 (R69), EC 2.7.4.24
   13 H+_p+1 + phosphate + 5-diphospho-1D-myo-inositol pentakisphosphate <=> H2O + 5,6-bis(diphospho)-1D-myo-inositol tetrakisphosphate  (cytoplasm)
   Genes: YALI1_B17927g

6. diphosphoinositol-1,3,4,6-tetrakisphosphate diphosphohydrolase (R284)
   3 H2O + 5,6-bis(diphospho)-1D-myo-inositol tetrakisphosphate => 6 H+_p+1 + 3 phosphate + myo-inositol 1,3,4,5,6-pentakisphosphate  (cytoplasm)
   Genes: COBRAProtein53

7. diphosphoinositol-1,3,4,6-tetrakisphosphate synthase (R285), EC 2.7.1.158, 2.7.-.-
   5 H+_p+1 + 2 phosphate + ATP + myo-inositol 1,3,4,5,6-pentakisphosphate => 2 H2O + ADP + 5,6-bis(diphospho)-1D-myo-inositol tetrakisphosphate  (cytoplasm)
   Genes: YALI1_F18897g

8. myo-inositol 1-phosphatase (R558), EC 3.1.3.25
   H2O + 1D-myo-inositol 1-phosphate + 2 H+_p+1 => phosphate + myo-inositol  (cytoplasm)
   Genes: YALI1_D05440g

9. 4PP-IP5 pyrophosphorylation to 4,5-PP2-IP4 (R54), EC 2.7.-.-
   4-diphospho-1D-myo-inositol pentakisphosphate + ATP => 4,5-bis(diphospho)-1D-myo-inositol tetrakisphosphate + ADP  (cytoplasm)
   Genes: YALI1_F18897g

10. 6PP-IP5 depyrophosphorylation to IP6 (R72), EC 3.6.1.52, 2.7.4.24
   H2O + 6-diphospho-1D-myo-inositol pentakisphosphate => phosphate + myo-inositol hexakisphosphate  (cytoplasm)
   Genes: YALI1_B17927g or COBRAProtein53

11. 6PP-IP5 pyrophosphorylation to 5,6-PP2-IP4 (R73), EC 2.7.-.-
   ATP + 6-diphospho-1D-myo-inositol pentakisphosphate => ADP + 5,6-bis(diphospho)-1D-myo-inositol tetrakisphosphate  (cytoplasm)
   Genes: YALI1_F18897g

12. myo-inositol-1-phosphate synthase (R559), EC 5.5.1.4
   D-glucose 6-phosphate => 1D-myo-inositol 1-phosphate + 2 H+_p+1  (cytoplasm)
   Genes: YALI1_B05798g

13. phosphatidylinositol 3-kinase (R665), EC 2.7.1.137
   ATP + 1-phosphatidyl-1D-myo-inositol => 1-phosphatidyl-1D-myo-inositol 3-phosphate + ADP + H+_p+1  (vacuolar membrane)
   Genes: YALI1_F13097g or COBRAProtein584

14. 1-phosphatidylinositol-3-phosphate 5-kinase (R7), EC 2.7.1.150
   1-phosphatidyl-1D-myo-inositol 3-phosphate + ATP => 1-phosphatidyl-1D-myo-inositol 3,5-bisphosphate + ADP + H+_p+1  (vacuolar membrane)
   Genes: YALI1_E34425g

15. PI 3,5-P2 phosphatase (R1757)
   1-phosphatidyl-1D-myo-inositol 3,5-bisphosphate + H2O => 1-phosphatidyl-1D-myo-inositol 3-phosphate + phosphate  (vacuolar membrane)
   Genes: YALI1_E39248g and YALI1_B29562g

16. phosphatidylinositol 4-kinase (R1716), EC 2.7.1.67
   ATP + 1-phosphatidyl-1D-myo-inositol => ADP + H+_p+1 + 1-phosphatidyl-1D-myo-inositol 4-phosphate  (vacuolar membrane)
   Genes: COBRAProtein899

17. lysoPI acyltransferase, ER membrane (R1719)
   acyl-CoA + sn-2-acyl-1-lysophosphatidylinositol <=> CoA + 1-phosphatidyl-1D-myo-inositol  (endosomal membrane)
   Genes: YALI1_F04157g

18. PI 4,5-P2 phospholipase C (R1740), EC 3.1.4.11
   H2O + 1-phosphatidyl-1D-myo-inositol 4,5-bisphosphate => H+_p+1 + diglyceride + 1D-myo-inositol 1,4,5-trisphosphate  (cytoplasm)
   Genes: YALI1_C05570g

19. PI 3-P phosphatase (R1746)
   H2O + 1-phosphatidyl-1D-myo-inositol 3-phosphate => phosphate + 1-phosphatidyl-1D-myo-inositol  (endosomal membrane)
   Genes: YALI1_D07665g

20. PI 3-P phosphatase (R1747)
   H2O + 1-phosphatidyl-1D-myo-inositol 3-phosphate => phosphate + 1-phosphatidyl-1D-myo-inositol  (Golgi membrane)
   Genes: YALI1_D07665g

21. inositolphosphotransferase (R1815), EC 4.6.1.13
   mannosylinositol phosphorylceramide A (C24) [Golgi apparatus] + 1-phosphatidyl-1D-myo-inositol [Golgi membrane] => inositol phosphomannosylinositol phosphoceramide A (C24) [Golgi apparatus] + diglyceride [Golgi membrane]
   Genes: YALI1_E19647g Closed in the default model.

22. inositolphosphotransferase (R1816), EC 4.6.1.13
   mannosylinositol phosphorylceramide A (C26) [Golgi apparatus] + 1-phosphatidyl-1D-myo-inositol [Golgi membrane] => inositol phosphomannosylinositol phosphoceramide A (C26) [Golgi apparatus] + diglyceride [Golgi membrane]
   Genes: YALI1_E19647g Closed in the default model.

23. inositolphosphotransferase (R1817), EC 4.6.1.13
   mannosylinositol phosphorylceramide B' (C24) [Golgi apparatus] + 1-phosphatidyl-1D-myo-inositol [Golgi membrane] => inositol phosphomannosylinositol phosphoceramide B' (C24) [Golgi apparatus] + diglyceride [Golgi membrane]
   Genes: YALI1_E19647g Closed in the default model.

24. Reaction (R2048)
   mannosylinositol phosphorylceramide B' (C24) + 1D-myo-inositol 1-phosphate + 2 H+_p+1 <=> inositol phosphomannosylinositol phosphoceramide B' (C24) + H2O  (Golgi apparatus)
   Genes: COBRAProtein990

25. inositolphosphotransferase (R1818), EC 4.6.1.13
   mannosylinositol phosphorylceramide B' (C26) [Golgi apparatus] + 1-phosphatidyl-1D-myo-inositol [Golgi membrane] => inositol phosphomannosylinositol phosphoceramide B' (C26) [Golgi apparatus] + diglyceride [Golgi membrane]
   Genes: YALI1_E19647g Closed in the default model.

26. inositolphosphotransferase (R1819), EC 4.6.1.13
   mannosylinositol phosphorylceramide B (C24) [Golgi apparatus] + 1-phosphatidyl-1D-myo-inositol [Golgi membrane] => inositol phosphomannosylinositol phosphoceramide B (C24) [Golgi apparatus] + diglyceride [Golgi membrane]
   Genes: YALI1_E19647g Closed in the default model.

27. inositolphosphotransferase (R1820), EC 4.6.1.13
   mannosylinositol phosphorylceramide B (C26) [Golgi apparatus] + 1-phosphatidyl-1D-myo-inositol [Golgi membrane] => inositol phosphomannosylinositol phosphoceramide B (C26) [Golgi apparatus] + diglyceride [Golgi membrane]
   Genes: YALI1_E19647g Closed in the default model.

28. inositolphosphotransferase (R1821), EC 4.6.1.13
   mannosylinositol phosphorylceramide C (C24) [Golgi apparatus] + 1-phosphatidyl-1D-myo-inositol [Golgi membrane] => inositol phosphomannosylinositol phosphoceramide C (C24) [Golgi apparatus] + diglyceride [Golgi membrane]
   Genes: YALI1_E19647g Closed in the default model.

29. inositolphosphotransferase (R1822), EC 4.6.1.13
   mannosylinositol phosphorylceramide C (C26) [Golgi apparatus] + 1-phosphatidyl-1D-myo-inositol [Golgi membrane] => inositol phosphomannosylinositol phosphoceramide C (C26) [Golgi apparatus] + diglyceride [Golgi membrane]
   Genes: YALI1_E19647g Closed in the default model.

30. inositolphosphotransferase (R1823), EC 4.6.1.13
   mannosylinositol phosphorylceramide D (C24) [Golgi apparatus] + 1-phosphatidyl-1D-myo-inositol [Golgi membrane] => inositol phosphomannosylinositol phosphoceramide D (C24) [Golgi apparatus] + diglyceride [Golgi membrane]
   Genes: YALI1_E19647g Closed in the default model.

31. inositolphosphotransferase (R1824), EC 4.6.1.13
   mannosylinositol phosphorylceramide D (C26) [Golgi apparatus] + 1-phosphatidyl-1D-myo-inositol [Golgi membrane] => inositol phosphomannosylinositol phosphoceramide D (C26) [Golgi apparatus] + diglyceride [Golgi membrane]
   Genes: YALI1_E19647g Closed in the default model.

32. IPC synthase (R1825), EC 4.6.1.13
   ceramide-2'-(C24) [Golgi apparatus] + 1-phosphatidyl-1D-myo-inositol [Golgi membrane] => diglyceride [Golgi membrane] + inositol-P-ceramide B'-(C24) [Golgi apparatus]
   Genes: YALI1_E19647g Closed in the default model.

33. IPC synthase (R1826), EC 4.6.1.13
   ceramide-2'-(C26) [Golgi apparatus] + 1-phosphatidyl-1D-myo-inositol [Golgi membrane] => diglyceride [Golgi membrane] + inositol-P-ceramide B'-(C26) [Golgi apparatus]
   Genes: YALI1_E19647g Closed in the default model.

34. IPC synthase (R1827), EC 4.6.1.13
   ceramide-3-(C24) [Golgi apparatus] + 1-phosphatidyl-1D-myo-inositol [Golgi membrane] => diglyceride [Golgi membrane] + inositol-P-ceramide C-(C24) [Golgi apparatus]
   Genes: YALI1_E19647g Closed in the default model.

35. IPC synthase (R1828), EC 4.6.1.13
   ceramide-3-(C26) [Golgi apparatus] + 1-phosphatidyl-1D-myo-inositol [Golgi membrane] => diglyceride [Golgi membrane] + inositol-P-ceramide C-(C26) [Golgi apparatus]
   Genes: YALI1_E19647g Closed in the default model.

36. IPC synthase (R1829), EC 4.6.1.13
   ceramide-1-(C24) [Golgi apparatus] + 1-phosphatidyl-1D-myo-inositol [Golgi membrane] => diglyceride [Golgi membrane] + inositol-P-ceramide A-(C24) [Golgi apparatus]
   Genes: YALI1_E19647g Closed in the default model.

37. IPC synthase (R1830), EC 4.6.1.13
   ceramide-1-(C26) [Golgi apparatus] + 1-phosphatidyl-1D-myo-inositol [Golgi membrane] => diglyceride [Golgi membrane] + inositol-P-ceramide A-(C26) [Golgi apparatus]
   Genes: YALI1_E19647g Closed in the default model.

38. IPC synthase (R1831), EC 4.6.1.13
   ceramide-2-(C24) [Golgi apparatus] + 1-phosphatidyl-1D-myo-inositol [Golgi membrane] => diglyceride [Golgi membrane] + inositol-P-ceramide B-(C24) [Golgi apparatus]
   Genes: YALI1_E19647g Closed in the default model.

39. IPC synthase (R1832), EC 4.6.1.13
   ceramide-2-(C26) [Golgi apparatus] + 1-phosphatidyl-1D-myo-inositol [Golgi membrane] => diglyceride [Golgi membrane] + inositol-P-ceramide B-(C26) [Golgi apparatus]
   Genes: YALI1_E19647g Closed in the default model.

40. IPC synthase (R1833), EC 4.6.1.13
   ceramide-4-(C24) [Golgi apparatus] + 1-phosphatidyl-1D-myo-inositol [Golgi membrane] => diglyceride [Golgi membrane] + inositol-P-ceramide D-(C24) [Golgi apparatus]
   Genes: YALI1_E19647g Closed in the default model.

41. IPC synthase (R1834), EC 4.6.1.13
   ceramide-4-(C26) [Golgi apparatus] + 1-phosphatidyl-1D-myo-inositol [Golgi membrane] => diglyceride [Golgi membrane] + inositol-P-ceramide D-(C26) [Golgi apparatus]
   Genes: YALI1_E19647g Closed in the default model.

42. phosphatidylinositol 4-kinase (R1837), EC 2.7.1.67
   ATP + 1-phosphatidyl-1D-myo-inositol => H+_p+1 + ADP + 1-phosphatidyl-1D-myo-inositol 4-phosphate  (Golgi membrane)
   Genes: YALI1_B03719g or YALI1_E18242g

43. PI 4-P phosphatase (R1751)
   H2O + 1-phosphatidyl-1D-myo-inositol 4-phosphate => phosphate + 1-phosphatidyl-1D-myo-inositol  (Golgi membrane)
   Genes: YALI1_D07665g

44. PI 3,5-P2 phosphatase (R1753), EC 3.1.3.36
   H2O + 1-phosphatidyl-1D-myo-inositol 3,5-bisphosphate => phosphate + 1-phosphatidyl-1D-myo-inositol 3-phosphate  (cytoplasm)
   Genes: YALI1_D08205g

45. PI 3-P phosphatase (R1745), EC 3.1.3.36
   H2O + 1-phosphatidyl-1D-myo-inositol 3-phosphate => phosphate + 1-phosphatidyl-1D-myo-inositol  (cytoplasm)
   Genes: YALI1_D08205g or COBRAProtein918

46. 1-Phosphatidyl-D-myo-inositol inositolphosphohydrolase (R2171), EC 4.6.1.13, 3.1.4.11, 3.1.4.3
   H2O + 1-phosphatidyl-1D-myo-inositol => 2 H+_p+1 + 1D-myo-inositol 1-phosphate + 1,2-Diacyl-sn-glycerol  (cytoplasm)
   Genes: YALI1_D13510g

47. PI 4,5-P2 phosphatase (R1755), EC 3.1.3.36
   H2O + 1-phosphatidyl-1D-myo-inositol 4,5-bisphosphate => phosphate + 1-phosphatidyl-1D-myo-inositol 4-phosphate  (cytoplasm)
   Genes: YALI1_D08205g

48. PI 4-P phosphatase (R1749), EC 3.1.3.36
   H2O + 1-phosphatidyl-1D-myo-inositol 4-phosphate => phosphate + 1-phosphatidyl-1D-myo-inositol  (cytoplasm)
   Genes: YALI1_D08205g

49. PI 4,5-P2 phosphatase (R1756)
   H2O + 1-phosphatidyl-1D-myo-inositol 4,5-bisphosphate => phosphate + 1-phosphatidyl-1D-myo-inositol 4-phosphate  (endosomal membrane)
   Genes: YALI1_F16045g

50. PI 4-P phosphatase (R1750)
   H2O + 1-phosphatidyl-1D-myo-inositol 4-phosphate => phosphate + 1-phosphatidyl-1D-myo-inositol  (endosomal membrane)
   Genes: YALI1_D07665g

51. phosphatidylinositol 4-kinase (R1838), EC 2.7.1.67
   ATP + 1-phosphatidyl-1D-myo-inositol => H+_p+1 + ADP + 1-phosphatidyl-1D-myo-inositol 4-phosphate  (nucleus)
   Genes: YALI1_B03719g

52. phosphatidylinositol-4-phosphate 5-kinase (R1840), EC 2.7.1.68
   ATP + 1-phosphatidyl-1D-myo-inositol 4-phosphate => H+_p+1 + ADP + 1-phosphatidyl-1D-myo-inositol 4,5-bisphosphate  (nucleus)
   Genes: YALI1_F30903g

53. PI 4,5-P2 phospholipase C (R1741), EC 3.1.4.11
   H2O + 1-phosphatidyl-1D-myo-inositol 4,5-bisphosphate => H+_p+1 + 1D-myo-inositol 1,4,5-trisphosphate + diglyceride  (nucleus)
   Genes: YALI1_C05570g

54. inositol-1,3,4,5,6-pentakisphosphate 2-kinase (R422), EC 2.7.1.158
   ATP + H+_p+1 + myo-inositol 1,3,4,5,6-pentakisphosphate => ADP + myo-inositol hexakisphosphate  (nucleus)
   Genes: COBRAProtein446

55. inositol-1,3,4,5-triphosphate 6-kinase, nucleus (R423), EC 2.7.-.-
   ATP + H+_p+1 + 1D-myo-inositol 1,3,4,5-tetrakisphosphate => myo-inositol 1,3,4,5,6-pentakisphosphate + ADP  (nucleus)
   Genes: YALI1_B14978g

56. inositol-1,4,5,6- tetrakisphosphate 3-kinase, nucleus (R424), EC 2.7.1.151, 2.7.-.-
   ATP + H+_p+1 + 1D-myo-inositol 1,4,5,6-tetrakisphosphate => myo-inositol 1,3,4,5,6-pentakisphosphate + ADP  (nucleus)
   Genes: YALI1_B14978g

57. inositol-1,4,5-triphosphate 6-kinase, nucleus (R425), EC 2.7.1.151, 2.7.-.-
   ATP + 1D-myo-inositol 1,4,5-trisphosphate => 8 H+_p+1 + ADP + 1D-myo-inositol 1,4,5,6-tetrakisphosphate  (nucleus)
   Genes: YALI1_B14978g

58. inositol-1,4,5-trisphosphate 3-kinase, nucleus (R426), EC 2.7.1.127, 2.7.-.-
   ATP + 1D-myo-inositol 1,4,5-trisphosphate => 8 H+_p+1 + ADP + 1D-myo-inositol 1,3,4,5-tetrakisphosphate  (nucleus)
   Genes: YALI1_B14978g

59. Reaction (R2045), EC 3.1.1.5
   sn-glycero-3-phosphocholine + fatty acid => 1-acylglycerophosphocholine  (extracellular)
   Genes: YALI1_F25649g or YALI1_F18979g or YALI1_E19263g or YALI1_D10495g or COBRAProtein910

60. Reaction (R2046)
   GDP-alpha-D-mannose + inositol-P-ceramide B' (C24) <=> mannosylinositol phosphorylceramide B' (C24)  (Golgi apparatus)
   Genes: COBRAProtein989

61. 1-phosphatidylinositol-3-phosphate 5-kinase (R8), EC 2.7.1.150, 2.7.1.68
   1-phosphatidyl-1D-myo-inositol 3-phosphate + ATP => 1-phosphatidyl-1D-myo-inositol 3,5-bisphosphate + ADP + H+_p+1  (endosome)
   Genes: YALI1_F30903g

62. PI 3,5-P2 phosphatase (R1752), EC 3.1.3.36
   1-phosphatidyl-1D-myo-inositol 3,5-bisphosphate + H2O => 1-phosphatidyl-1D-myo-inositol 3-phosphate + phosphate  (endosome)
   Genes: YALI1_D08205g

63. PI 3-P phosphatase (R1744), EC 3.1.3.36
   1-phosphatidyl-1D-myo-inositol 3-phosphate + H2O => phosphate + 1-phosphatidyl-1D-myo-inositol  (endosome)
   Genes: YALI1_D08205g

64. phosphatidylinositol 4-kinase (R1717), EC 2.7.1.67
   ATP + 1-phosphatidyl-1D-myo-inositol => ADP + H+_p+1 + 1-phosphatidyl-1D-myo-inositol 4-phosphate  (endosome)
   Genes: YALI1_E33150g or COBRAProtein899

65. phosphatidylinositol-4-phosphate 5-kinase (R1718), EC 2.7.1.68
   ATP + 1-phosphatidyl-1D-myo-inositol 4-phosphate => ADP + H+_p+1 + 1-phosphatidyl-1D-myo-inositol 4,5-bisphosphate  (endosome)
   Genes: YALI1_F30903g

66. PI 4,5-P2 phosphatase (R1754), EC 3.1.3.36
   H2O + 1-phosphatidyl-1D-myo-inositol 4,5-bisphosphate => phosphate + 1-phosphatidyl-1D-myo-inositol 4-phosphate  (endosome)
   Genes: YALI1_D08205g

67. PI 4-P phosphatase (R1748), EC 3.1.3.36
   H2O + 1-phosphatidyl-1D-myo-inositol 4-phosphate => phosphate + 1-phosphatidyl-1D-myo-inositol  (endosome)
   Genes: YALI1_D08205g

68. PI phospholipase B (R1738), EC 3.1.1.5
   H2O + 1-phosphatidyl-1D-myo-inositol => H+_p+1 + fatty acid + 1-acylglycerophosphoinositol  (endosome)
   Genes: YALI1_E19263g or YALI1_D10495g or COBRAProtein910 or COBRAProtein913